Oscillatoria-nigro-viridis (paromita98/RECONSTRUCTION-OF-GENOME-SCALE-METABOLIC-MODEL): assimilatory sulfate reduction II
Organism: an organism or community that the file does not name
4 reactions and 2 genes.

1. ATP:sulfate adenylyltransferase (rxn00379_c0), EC 2.7.7.4
   ATP + Sulfate <=> PPi + APS  (cytosol)
   Genes: NC_019729_1_4205112_4203982

2. AMP,sulfite:glutathione-disulfide oxidoreductase (adenosine-5'-phosphosulfate-forming) (rxn03983_c0), EC 1.8.4.9
   2 GSH + APS => H+ + Oxidized glutathione + AMP + Sulfite  (cytosol)

3. sulphite reductase (rxn05902_c0), EC 1.8.7.1
   6 H+ + Sulfite + 6 Reducedferredoxin => 3 H2O + H2S + 6 Oxidizedferredoxin  (cytosol)
   Genes: NC_019729_1_6800269_6798719

4. ATP:selenate adenylyltransferase (rxn03373_c0), EC 2.7.7.4
   ATP + Selenate => PPi + H+ + Adenylylselenate  (cytosol)
   Genes: NC_019729_1_4205112_4203982